One subsystem of OptFlux repository model iSB619, a genome-scale metabolic model of Staphylococcus aureus subsp. aureus N315: 5 reactions and 4 genes.

reaction | equation | compartment | EC | gene rule | PMID
choline dehydrogenase | Choline + NAD+ → Betaine aldehyde + H+ + NADH | cytosol | 1.1.99.1 | SA2405 | -
betaine-aldehyde dehydrogenase | Betaine aldehyde + H2O + NAD+ → Glycine betaine + 2 H+ + NADH | cytosol | 1.2.1.8 | SA2406 | -
betaine-aldehyde dehydrogenase | Betaine aldehyde + H2O + NADP+ → Glycine betaine + 2 H+ + NADPH | cytosol | 1.2.1.8 | SA2406 | -
succinyldiaminopimelate transaminase | 2-Oxoglutarate + N-Succinyl-LL-2,6-diaminoheptanedioate ⇌ L-Glutamate + N-Succinyl-2-L-amino-6-oxoheptanedioate | cytosol | 2.6.1.17 | SA2347 | -
N-acetylglutamate synthase | Acetyl-CoA + L-Glutamate → N-Acetyl-L-glutamate + CoA + H+ | cytosol | 2.3.1.1 | SA0177 | -

Subsystem: Other Amino Acid Metabolism